Glycosylphosphatidylinositol (GPI)-anchor biosynthesis in an organism or community that the file does not name
Subsystem of Skeletal Muscle ['T3(81374)'] (ACabbia/tissueModels-distance), a genome-scale metabolic model of an organism or community that the file does not name. It holds 7 reactions and 3 genes.
The model file names no subsystems; reactions are grouped by the subsystem or pathway that their identifiers have in BiGG, VMH, KEGG or MetaCyc, so a group may be only a fragment of its pathway.

1. N-acetylglucosaminylphosphatidylinositol deacetylase, EC 3.5.1.89
   6-(N-acetyl-alpha-D-glucosaminyl)-1-phosphatidyl-1D-myo-inositol(1-) + H2O -> acetate + 6-(alpha-D-glucosaminyl)-1-phosphatidyl-1D-myo-inositol  (cytoplasm)
   Genes: HGNC:8966

2. glucosaminylphosphatidyl inositol acetyltransferase
   6-(alpha-D-glucosaminyl)-1-phosphatidyl-1D-myo-inositol + palmitoyl-CoA(4-) -> coenzyme A(4-) + N-acetyl-D-glucosaminylphosphatidylinositol  (cytoplasm)
   Genes: HGNC:23213

3. B mannosyltransferase, endoplasmic reticulum
   dolichyl D-mannosyl phosphate + (mannosyl),(phosphoethanolaminyl)-mannosyl-glucosylaminyl-acylphosphatidylinositol (B) -> dolichyl phosphate(2-) + 2 H+ + (dimannosyl),(phosphoethanolaminyl)-mannosyl-glucosylaminyl-acylphosphatidylinositol (H6)  (endoplasmic reticulum)

4. GlcN-acylPI mannosyltransferase, endoplasmic reticulum
   dolichyl D-mannosyl phosphate + N-acetyl-D-glucosaminylphosphatidylinositol -> dolichyl phosphate(2-) + 2 H+ + mannosyl-glucosaminyl-acylphosphatidylinositiol (H2)  (endoplasmic reticulum)

5. H2 mannosyltransferase, endoplasmic reticulum
   dolichyl D-mannosyl phosphate + mannosyl-glucosaminyl-acylphosphatidylinositiol (H2) -> dolichyl phosphate(2-) + 2 H+ + dimannosyl-glucosaminyl-acylphosphatidylinositol (H3)  (endoplasmic reticulum)

6. H3 mannosyltransferase, endoplasmic reticulum
   dolichyl D-mannosyl phosphate + dimannosyl-glucosaminyl-acylphosphatidylinositol (H3) -> dolichyl phosphate(2-) + 2 H+ + trimannosyl-glucosaminyl-acylphosphatidylinositol (H4)  (endoplasmic reticulum)

7. H4 phosphoethanolaminyl transferase, endoplasmic reticulum
   trimannosyl-glucosaminyl-acylphosphatidylinositol (H4) + phosphatidylethanolamine -> diglyceride + (dimannosyl),(phosphoethanolaminyl)-mannosyl-glucosylaminyl-acylphosphatidylinositol (H6)  (endoplasmic reticulum)
   Genes: HGNC:8967

Genes: HGNC:8966, HGNC:23213, HGNC:8967